# Cardiolipin Biosynthesis CL(i-12:0/a-21:0/i-24:0/i-19:0)[rac] (SMP0370216)

Organism: Homo sapiens
Category: Metabolite Pathway / Metabolic

## Description
Cardiolipin (CL) is an important component of the inner mitochondrial membrane where it constitutes about 20% of the total lipid composition. It is essential for the optimal function of numerous enzymes that are involved in mitochondrial energy metabolism (Wikipedia). Cardiolipin biosynthesis occurs mainly in the mitochondria, but there also exists an alternative synthesis route for CDP-diacylglycerol that takes place in the endoplasmic reticulum. This second route may supplement this pathway. All membrane-localized enzymes are coloured dark green in the image. First, dihydroxyacetone phosphate (or glycerone phosphate) from glycolysis is used by the cytosolic enzyme glycerol-3-phosphate dehydrogenase [NAD(+)] to synthesize sn-glycerol 3-phosphate. Second, the mitochondrial outer membrane enzyme glycerol-3-phosphate acyltransferase esterifies an acyl-group to the sn-1 position of sn-glycerol 3-phosphate to form 1-acyl-sn-glycerol 3-phosphate (lysophosphatidic acid or LPA). Third, the enzyme 1-acyl-sn-glycerol-3-phosphate acyltransferase converts LPA into phosphatidic acid (PA or 1,2-diacyl-sn-glycerol 3-phosphate) by esterifying an acyl-group to the sn-2 position of the glycerol backbone. PA is then transferred to the inner mitochondrial membrane to continue cardiolipin synthesis. Fourth, magnesium-dependent phosphatidate cytidylyltransferase catalyzes the conversion of PA into CDP-diacylglycerol. Fifth, CDP-diacylglycerol--glycerol-3-phosphate 3-phosphatidyltransferase synthesizes phosphatidylglycerophosphate (PGP). Sixth, phosphatidylglycerophosphatase and protein-tyrosine phosphatase dephosphorylates PGP to form phosphatidylglycerol (PG). Last, cardiolipin synthase catalyzes the synthesis of cardiolipin by transferring a phosphatidyl group from a second CDP-diacylglycerol to PG. It requires a divalent metal cation cofactor.

## Reactions among these elements
1. Dihydroxyacetone phosphate + NADH => Glycerol 3-phosphate + NAD; catalysed by Glycerol-3-phosphate dehydrogenase [NAD(+)], cytoplasmic (GPD1)
2. Isododecanoyl-CoA + Glycerol 3-phosphate => Coenzyme A + LysoPA(i-12:0/0:0); catalysed by Glycerol-3-phosphate acyltransferase (GPAM)
3. LysoPA(i-12:0/0:0) + Anteisoheneicosanoyl-CoA => PA(i-12:0/a-21:0) + Coenzyme A; catalysed by 1-Acyl-sn-glycerol-3-phosphate acyltransferase epsilon (AGPAT5)
4. Cytidine triphosphate + PA(i-12:0/a-21:0) => Pyrophosphate + CDP-DG(i-12:0/a-21:0); catalysed by Phosphatidate cytidylyltransferase 2 (CDS2)
5. CDP-DG(i-12:0/a-21:0) + Glycerol 3-phosphate => PGP(i-12:0/a-21:0) + Cytidine monophosphate; catalysed by CDP-diacylglycerol--glycerol-3-phosphate 3-phosphatidyltransferase, mitochondrial (PGS1)

## Proteins
Glycerol-3-phosphate dehydrogenase [NAD(+)], cytoplasmic (GPD1, P21695); 1-Acyl-sn-glycerol-3-phosphate acyltransferase epsilon (AGPAT5, Q9NUQ2); Phosphatidate cytidylyltransferase 2 (CDS2, O95674); CDP-diacylglycerol--glycerol-3-phosphate 3-phosphatidyltransferase, mitochondrial (PGS1, Q32NB8); Phosphatidylglycerophosphatase and protein-tyrosine phosphatase 1 (PTPMT1, Q8WUK0); Cardiolipin synthase (CRLS1, Q9UJA2); Glycerol-3-phosphate acyltransferase

## Genes in the diagram
GPAM

## Metabolites
Anteisoheneicosanoyl-CoA; CDP-DG(i-12:0/a-21:0); CDP-DG(i-24:0/i-19:0); Coenzyme A; Cytidine monophosphate; Cytidine triphosphate; Dihydroxyacetone phosphate; Glycerol 3-phosphate; Hydrogen Ion; Isododecanoyl-CoA; LysoPA(i-12:0/0:0); NAD; NADH; PA(i-12:0/a-21:0); PG(16:0/16:0); PGP(i-12:0/a-21:0); Phosphate; Pyrophosphate; Water

## References
PMID 16678169, PMID 21173190, PMID 22409430, PMID 18238778, PMID 16460752, PMID 24549054, PMID 7772607, PMID 14702039, PMID 17974005